One subsystem of S20_minglc_871_04-11-2021 (andreas-wagner-uzh/community-assembly-2022), a genome-scale metabolic model of an organism or community that the file does not name: 775 reactions (part 2 of 3).
The model file names no subsystems; reactions are grouped by the subsystem or pathway that their identifiers have in BiGG, VMH, KEGG or MetaCyc, so a group may be only a fragment of its pathway.

269. ijo1366_T_ECOLI_1744_FECRMtonex
   H+ [periplasm] + fecrm [extracellular space] -> H+ [cytosol] + fecrm [periplasm]

270. ijo1366_T_ECOLI_1556_FECRMabcpp
   H2O [cytosol] + ATP [cytosol] + fecrm [periplasm] -> ADP [cytosol] + Phosphate [cytosol] + H+ [cytosol] + fecrm [cytosol]

271. ijo1366_T_ECOLI_1505_ARBTNtpp
   H+ [periplasm] + Aerobactin minus Fe3 [cytosol] -> H+ [cytosol] + arbtn [periplasm]

272. ijo1366_T_ECOLI_1506_ARBTNtex
   H+ [periplasm] + arbtn [periplasm] -> H+ [cytosol] + arbtn [extracellular space]

273. ijo1366_T_ECOLI_1769_G3PEtex
   g3pe [extracellular space] <-> Glycerophosphoethanolamine [periplasm]

274. ijo1366_T_ECOLI_1560_G3PEabcpp
   H2O [cytosol] + ATP [cytosol] + Glycerophosphoethanolamine [periplasm] -> ADP [cytosol] + Phosphate [cytosol] + H+ [cytosol] + g3pe [cytosol]

275. ijo1366_T_ECOLI_2012_PPTtex
   ppt [extracellular space] <-> ppt [periplasm]

276. ijo1366_T_ECOLI_2073_XYLUtex
   xylu-L [extracellular space] <-> xylu-L [periplasm]

277. ijo1366_T_ECOLI_1895_XYLUt2pp
   H+ [periplasm] + xylu-L [periplasm] -> H+ [cytosol] + xylu-L [cytosol]

278. ijo1366_T_ECOLI_1754_FRUtex
   fru [extracellular space] <-> fru [periplasm]

279. ijo1366_T_ECOLI_1755_FRUptspp
   Phosphoenolpyruvate [cytosol] + fru [periplasm] -> Pyruvate [cytosol] + f1p [cytosol]

280. ijo1366_T_ECOLI_1756_FRUpts2pp
   Phosphoenolpyruvate [cytosol] + fru [periplasm] -> Pyruvate [cytosol] + D-fructose-6-phosphate [cytosol]

281. ijo1366_T_ECOLI_1721_FEENTERtpp
   H+ [periplasm] + Enterochelin [cytosol] -> H+ [cytosol] + enter [periplasm]

282. ijo1366_T_ECOLI_1722_FEENTERtex
   H+ [periplasm] + enter [periplasm] -> H+ [cytosol] + enter [extracellular space]

283. ijo1366_T_ECOLI_1621_PGP160abcpp
   H2O [cytosol] + ATP [cytosol] + Phosphatidylglycerophosphate (dihexadecanoyl, n-C16:0) [cytosol] -> ADP [cytosol] + Phosphate [cytosol] + H+ [cytosol] + pgp160 [periplasm]

284. ijo1366_T_ECOLI_1897_H2tex
   h2 [extracellular space] <-> h2 [periplasm]

285. ijo1366_T_ECOLI_1898_H2tpp
   h2 [periplasm] <-> H2 [cytosol]

286. ijo1366_ECOLI_1421_HYD3pp_nottransport
   2 H+ [cytosol] + H2 [cytosol] + 2dmmq8 [cytosol] -> 2-Demethylmenaquinol 8 [cytosol] + 2 H+ [periplasm]

287. ijo1366_ECOLI_1424_TMAOR2pp_nottransport
   2-Demethylmenaquinol 8 [cytosol] + H+ [periplasm] + tmao [periplasm] -> H2O [periplasm] + tma [periplasm] + 2dmmq8 [cytosol]

288. ijo1366_ECOLI_1422_NADH18pp_nottransport
   NADH [cytosol] + 4 H+ [cytosol] + 2dmmq8 [cytosol] -> 2-Demethylmenaquinol 8 [cytosol] + NAD [cytosol] + 3 H+ [periplasm]

289. ijo1366_ECOLI_1423_DMSOR2pp_nottransport
   2-Demethylmenaquinol 8 [cytosol] + DMSO [periplasm] -> H2O [periplasm] + Methyl sulfide [periplasm] + 2dmmq8 [cytosol]

290. ijo1366_T_ECOLI_1986_NO3tex
   no3 [extracellular space] <-> Nitrate [periplasm]

291. ijo1366_T_ECOLI_2041_THYMtex
   thym [extracellular space] <-> thym [periplasm]

292. ijo1366_ECOLI_1580_LIPAabcpp_nottransport
   H2O [cytosol] + ATP [cytosol] + lipa [cytosol] -> ADP [cytosol] + Phosphate [cytosol] + H+ [cytosol] + lipa [periplasm]

293. ECOLI_1932_LIPAtex_nottransport
   lipa [periplasm] -> lipa [extracellular space]

294. Lipid A transport via ABC system (periplasm to extracellular)
   H2O [cytosol] + ATP [cytosol] + lipa [periplasm] -> ADP [cytosol] + Phosphate [cytosol] + H+ [cytosol] + lipa [extracellular space]

295. ijo1366_T_ECOLI_1728_F6Ptex
   f6p [extracellular space] <-> f6p [periplasm]

296. ijo1366_T_ECOLI_1729_F6Pt6_2pp
   2 Phosphate [cytosol] + f6p [periplasm] -> 2 Phosphate [periplasm] + D-fructose-6-phosphate [cytosol]

297. ijo1366_T_ECOLI_1609_PE180abcpp
   H2O [cytosol] + ATP [cytosol] + Phosphatidylethanolamine (dioctadecanoyl, n-C18:0) [cytosol] -> ADP [cytosol] + Phosphate [cytosol] + H+ [cytosol] + pe180 [periplasm]

298. ijo1366_ECOLI_1474_ATPS4rpp_nottransport
   ADP [cytosol] + Phosphate [cytosol] + 4 H+ [periplasm] <-> H2O [cytosol] + ATP [cytosol] + 3 H+ [cytosol]

299. ijo1366_T_ECOLI_1914_ILEtex
   ile-L [extracellular space] <-> ile-L [periplasm]

300. ijo1366_T_ECOLI_1844_ILEt2rpp
   H+ [periplasm] + ile-L [periplasm] <-> H+ [cytosol] + L-Isoleucine [cytosol]

301. ijo1366_T_ECOLI_1574_ILEabcpp
   H2O [cytosol] + ATP [cytosol] + ile-L [periplasm] -> ADP [cytosol] + Phosphate [cytosol] + H+ [cytosol] + L-Isoleucine [cytosol]

302. ijo1366_T_ECOLI_1954_MG2tex
   mg2 [extracellular space] <-> mg2 [periplasm]

303. ijo1366_T_ECOLI_1362_MG2t3_2pp
   2 H+ [cytosol] + mg2 [periplasm] <-> 2 H+ [periplasm] + Mg [cytosol]

304. ijo1366_T_ECOLI_1955_MG2tpp
   mg2 [periplasm] -> Mg [cytosol]

305. ijo1366_T_ECOLI_1591_MG2uabcpp
   H2O [cytosol] + ATP [cytosol] + mg2 [periplasm] -> ADP [cytosol] + Phosphate [cytosol] + H+ [cytosol] + Mg [cytosol]

306. ijo1366_T_ECOLI_1654_CGLYtex
   cgly [extracellular space] <-> cgly [periplasm]

307. ijo1366_T_ECOLI_1527_CGLYabcpp
   H2O [cytosol] + ATP [cytosol] + cgly [periplasm] -> ADP [cytosol] + Phosphate [cytosol] + H+ [cytosol] + cgly [cytosol]

308. ijo1366_T_ECOLI_1916_INDOLEtex
   indole [extracellular space] <-> indole [periplasm]

309. ijo1366_T_ECOLI_1845_INDOLEt2rpp
   H+ [periplasm] + indole [periplasm] <-> H+ [cytosol] + indole [cytosol]

310. ijo1366_T_ECOLI_1837_INDOLEt2pp
   H+ [cytosol] + indole [cytosol] -> H+ [periplasm] + indole [periplasm]

311. ijo1366_T_ECOLI_1469_ADNtex
   adn [extracellular space] <-> adn [periplasm]

312. ijo1366_T_ECOLI_1471_ADNt2rpp
   H+ [periplasm] + adn [periplasm] <-> H+ [cytosol] + adn [cytosol]

313. ijo1366_T_ECOLI_1470_ADNt2pp
   H+ [periplasm] + adn [periplasm] -> H+ [cytosol] + adn [cytosol]

314. ijo1366_T_ECOLI_1384_12DGR160tipp
   12dgr160 [periplasm] -> 1,2-Diacyl-sn-glycerol (dihexadecanoyl, n-C16:0) [cytosol]

315. ijo1366_T_ECOLI_1991_O2tpp
   O2 [periplasm] <-> O2 [cytosol]

316. ijo1366_T_ECOLI_1966_N2Otex
   n2o [extracellular space] <-> n2o [periplasm]

317. ijo1366_T_ECOLI_1967_N2Otpp
   n2o [periplasm] <-> n2o [cytosol]

318. ijo1366_T_ECOLI_1934_LYXtex
   lyx-L [extracellular space] <-> lyx-L [periplasm]

319. ijo1366_T_ECOLI_1857_LYXt2pp
   H+ [periplasm] + lyx-L [periplasm] -> H+ [cytosol] + lyx-L [cytosol]

320. ijo1366_T_ECOLI_1435_HCINNMtex
   3hcinnm [extracellular space] <-> 3hcinnm [periplasm]

321. ijo1366_T_ECOLI_1436_HCINNMt2rpp
   3hcinnm [periplasm] + H+ [periplasm] <-> 3-hydroxycinnamic acid [cytosol] + H+ [cytosol]

322. ijo1366_T_ECOLI_1466_ACSERtex
   acser [extracellular space] <-> acser [periplasm]

323. ijo1366_T_ECOLI_1443_4HOXPACDtex
   4hoxpacd [extracellular space] <-> 4hoxpacd [periplasm]

324. ijo1366_T_ECOLI_1429_2AGPA141tipp
   2tdec7eg3p [periplasm] -> 2-tetradec-7-enoyl-sn-glycerol 3-phosphate [cytosol]

325. ijo1366_T_ECOLI_1417_2AGPG181tipp
   2agpg181 [periplasm] -> 2-Acyl-sn-glycero-3-phosphoglycerol (n-C18:1) [cytosol]

326. ijo1366_T_ECOLI_1660_CMPtex
   cmp [extracellular space] <-> cmp [periplasm]

327. ijo1366_T_ECOLI_2026_SO2tex
   so2 [extracellular space] <-> so2 [periplasm]

328. ijo1366_T_ECOLI_2027_SO2tpp
   so2 [periplasm] <-> so2 [cytosol]

329. ijo1366_T_ECOLI_2040_THRPtex
   thrp [extracellular space] <-> thrp [periplasm]

330. ijo1366_T_ECOLI_1759_FRUURtex
   fruur [extracellular space] <-> fruur [periplasm]

331. ijo1366_T_ECOLI_1760_FRUURt2rpp
   H+ [periplasm] + fruur [periplasm] <-> H+ [cytosol] + fruur [cytosol]

332. ijo1366_T_ECOLI_2053_TYRPtex
   tyrp [extracellular space] <-> tyrp [periplasm]

333. ijo1366_T_ECOLI_1599_PA141abcpp
   H2O [cytosol] + ATP [cytosol] + 1,2-ditetradec-7-enoyl-sn-glycerol 3-phosphate [cytosol] -> ADP [cytosol] + Phosphate [cytosol] + H+ [cytosol] + pa141 [periplasm]

334. ijo1366_T_ECOLI_2035_TARTRtex
   tartr-L [extracellular space] <-> tartr-L [periplasm]

335. ijo1366_T_ECOLI_1577_K2L4Aabcpp
   H2O [cytosol] + ATP [cytosol] + kdo2lipid4 [cytosol] -> ADP [cytosol] + Phosphate [cytosol] + H+ [cytosol] + kdo2lipid4 [periplasm]

336. T_ECOLI_1922_K2L4Atex
   kdo2lipid4 [periplasm] -> kdo2-lipid iva [extracellular space]

337. KDO(2)-lipid IV A transport via ABC system (periplasm to extracellular)
   H2O [cytosol] + ATP [cytosol] + kdo2lipid4 [periplasm] -> ADP [cytosol] + Phosphate [cytosol] + H+ [cytosol] + kdo2-lipid iva [extracellular space]

338. ijo1366_T_ECOLI_1705_DINStex
   din [extracellular space] <-> din [periplasm]

339. ijo1366_T_ECOLI_1706_DINSt2pp
   H+ [periplasm] + din [periplasm] -> H+ [cytosol] + Deoxyinosine [cytosol]

340. ijo1366_T_ECOLI_1427_2AGPA181tipp
   2odec11eg3p [periplasm] -> 2-octadec-11-enoyl-sn-glycerol 3-phosphate [cytosol]

341. ijo1366_T_ECOLI_1964_MSO3tex
   mso3 [extracellular space] <-> mso3 [periplasm]

342. ijo1366_T_ECOLI_1593_MSO3abcpp
   H2O [cytosol] + ATP [cytosol] + mso3 [periplasm] -> ADP [cytosol] + Phosphate [cytosol] + H+ [cytosol] + mso3 [cytosol]

343. ijo1366_T_ECOLI_1430_2AGPA140tipp
   2tdecg3p [periplasm] -> 2-tetradecanoyl-sn-glycerol 3-phosphate [cytosol]

344. ijo1366_T_ECOLI_1925_3PEPTtex
   LalaDgluMdap [extracellular space] <-> LalaDgluMdap [periplasm]

345. ijo1366_ECOLI_1926_3PEPTabcpp_nottransport
   H2O [cytosol] + ATP [cytosol] + LalaDgluMdap [periplasm] -> ADP [cytosol] + Phosphate [cytosol] + H+ [cytosol] + L-alanine-D-glutamate-meso-2,6-diaminoheptanedioate [cytosol]

346. ijo1366_T_ECOLI_1781_GALCTNtex
   galctn-D [extracellular space] <-> galctn-D [periplasm]

347. ijo1366_T_ECOLI_1782_GALCTNt2pp
   H+ [periplasm] + galctn-D [periplasm] -> H+ [cytosol] + galctn-D [cytosol]

348. ijo1366_T_ECOLI_1700_DGSNtex
   dgsn [extracellular space] <-> Deoxyguanosine [periplasm]

349. ijo1366_T_ECOLI_1701_DGSNt2pp
   H+ [periplasm] + Deoxyguanosine [periplasm] -> H+ [cytosol] + Deoxyguanosine [cytosol]

350. ijo1366_T_ECOLI_1906_HDCEAtexi
   hdcea [extracellular space] -> hdcea [periplasm]

351. ijo1366_ECOLI_1532_FACOAL161t2pp_nottransport
   ATP [cytosol] + CoA [cytosol] + H+ [periplasm] + hdcea [periplasm] -> PPi [cytosol] + AMP [cytosol] + H+ [cytosol] + Hexadecenoyl-CoA (n-C16:1CoA) [cytosol]

352. ijo1366_T_ECOLI_1418_2AGPA120tipp
   2ddecg3p [periplasm] -> 2-dodecanoyl-sn-glycerol 3-phosphate [cytosol]

353. ijo1366_T_ECOLI_1838_Htex
   h [extracellular space] <-> H+ [periplasm]

354. ijo1366_T_ECOLI_1416_2AGPG180tipp
   2agpg180 [periplasm] -> 2-Acyl-sn-glycero-3-phosphoglycerol (n-C18:0) [cytosol]

355. ijo1366_T_ECOLI_1901_H2Otpp
   H2O [periplasm] <-> H2O [cytosol]

356. T_ECOLI_1374_MPTG
   2 uaagmda [cytosol] -> 2 H+ [cytosol] + 2 C03543 [cytosol] + murein5p5p [periplasm]

357. ECOLI_1965_MPTG2_nottransport
   uaagmda [cytosol] + murein5p5p [periplasm] -> H+ [cytosol] + C03543 [cytosol] + murein5p5p5p [periplasm]

358. Murein polymerizing transglycosylase 2 (three linked units)
   uaagmda [cytosol] + murein5p5p [periplasm] -> H+ [cytosol] + udcpdp [cytosol] + murein5p5p5p [periplasm]

359. ijo1366_T_ECOLI_1802_GLCRtex
   glcr [extracellular space] <-> glcr [periplasm]

360. ijo1366_T_ECOLI_1803_GLCRt2rpp
   H+ [periplasm] + glcr [periplasm] <-> H+ [cytosol] + glcr [cytosol]

361. ijo1366_T_ECOLI_1472_ADOCBLtonex
   H+ [periplasm] + adocbl [extracellular space] -> H+ [cytosol] + adocbl [periplasm]

362. ijo1366_T_ECOLI_1473_ADOCBLabcpp
   H2O [cytosol] + ATP [cytosol] + adocbl [periplasm] -> ADP [cytosol] + Phosphate [cytosol] + H+ [cytosol] + adocbl [cytosol]

363. ijo1366_T_ECOLI_1385_12DGR161tipp
   12dgr161 [periplasm] -> 1,2-Diacyl-sn-glycerol (dihexadec-9-enoyl, n-C16:1) [cytosol]

364. ECOLI_1719_ECA4COLIPAtex_nottransport
   eca4colipa [periplasm] -> eca4colipa [extracellular space]

365. ijo1366_T_ECOLI_1610_PE181abcpp
   H2O [cytosol] + ATP [cytosol] + Phosphatidylethanolamine (dioctadec-11-enoyl, n-C18:1) [cytosol] -> ADP [cytosol] + Phosphate [cytosol] + H+ [cytosol] + pe181 [periplasm]

366. ijo1366_T_ECOLI_2017_PTRCtex
   ptrc [extracellular space] <-> ptrc [periplasm]

367. ijo1366_T_ECOLI_1629_PTRCabcpp
   H2O [cytosol] + ATP [cytosol] + ptrc [periplasm] -> ADP [cytosol] + Phosphate [cytosol] + H+ [cytosol] + Putrescine [cytosol]

368. ijo1366_T_ECOLI_1873_PTRCt2pp
   H+ [periplasm] + ptrc [periplasm] -> H+ [cytosol] + Putrescine [cytosol]

369. ijo1366_T_ECOLI_1428_2AGPA180tipp
   2odecg3p [periplasm] -> 2-octadecanoyl-sn-glycerol 3-phosphate [cytosol]

370. ijo1366_T_ECOLI_1618_PGP120abcpp
   H2O [cytosol] + ATP [cytosol] + Phosphatidylglycerophosphate (didodecanoyl, n-C12:0) [cytosol] -> ADP [cytosol] + Phosphate [cytosol] + H+ [cytosol] + pgp120 [periplasm]

371. ijo1366_T_ECOLI_1439_3UMPtex
   3ump [extracellular space] <-> 3ump [periplasm]

372. ijo1366_T_ECOLI_1820_GLYCtpp
   glyc [cytosol] <-> glyc [periplasm]

373. ijo1366_T_ECOLI_1821_GLYCtex
   glyc [extracellular space] <-> glyc [periplasm]

374. ijo1366_T_ECOLI_1900_H2Otex
   h2o [extracellular space] <-> H2O [periplasm]

375. ijo1366_T_ECOLI_1382_12DGR140tipp
   12dgr140 [periplasm] -> 1,2-Diacyl-sn-glycerol (ditetradecanoyl, n-C14:0) [cytosol]

376. ijo1366_T_ECOLI_1745_FEENTERtonex
   H+ [periplasm] + feenter [extracellular space] -> H+ [cytosol] + feenter [periplasm]

377. ijo1366_T_ECOLI_1557_FEENTERabcpp
   H2O [cytosol] + ATP [cytosol] + feenter [periplasm] -> ADP [cytosol] + Phosphate [cytosol] + H+ [cytosol] + feenter [cytosol]

378. T_ECOLI_1742_FECRMUtpp
   H+ [periplasm] + fecrm-un [cytosol] -> H+ [cytosol] + fecrm-un [periplasm]

379. T_ECOLI_1743_FECRMUtex
   H+ [periplasm] + fecrm-un [periplasm] -> H+ [cytosol] + fecrm-un [extracellular space]

380. Ferrichrome (minus Fe) secretion (to extracellular)
   H+ [periplasm] + fecrm-un [periplasm] -> H+ [cytosol] + fecrm-un [extracellular space]

381. ijo1366_T_ECOLI_2066_URItex
   uri [extracellular space] <-> uri [periplasm]

382. ijo1366_T_ECOLI_1889_URIt2pp
   H+ [periplasm] + uri [periplasm] -> H+ [cytosol] + uri [cytosol]

383. ijo1366_T_ECOLI_1890_URIt2rpp
   H+ [periplasm] + uri [periplasm] <-> H+ [cytosol] + uri [cytosol]

384. ijo1366_T_ECOLI_1407_2AGPE160tipp
   2agpe160 [periplasm] -> 2-Acyl-sn-glycero-3-phosphoethanolamine (n-C16:0) [cytosol]

385. ijo1366_T_ECOLI_1675_CSNtex
   csn [extracellular space] <-> csn [periplasm]

386. ijo1366_T_ECOLI_1676_CSNt2pp
   H+ [periplasm] + csn [periplasm] -> H+ [cytosol] + csn [cytosol]

387. ijo1366_T_ECOLI_1778_GAL1Ptex
   gal1p [extracellular space] <-> gal1p [periplasm]

388. ijo1366_T_ECOLI_1937_MALTtexi
   malt [extracellular space] -> Maltose [periplasm]

389. ijo1366_T_ECOLI_1582_MALTabcpp
   H2O [cytosol] + ATP [cytosol] + Maltose [periplasm] -> ADP [cytosol] + Phosphate [cytosol] + H+ [cytosol] + Maltose [cytosol]

390. ijo1366_T_ECOLI_1691_DADNtex
   dad-2 [extracellular space] <-> dad-2 [periplasm]

391. ijo1366_T_ECOLI_1692_DADNt2pp
   H+ [periplasm] + dad-2 [periplasm] -> H+ [cytosol] + dad-2 [cytosol]

392. ijo1366_T_ECOLI_2025_SKMtex
   skm [extracellular space] <-> skm [periplasm]

393. ijo1366_T_ECOLI_1878_SKMt2pp
   H+ [periplasm] + skm [periplasm] -> H+ [cytosol] + skm [cytosol]

394. ijo1366_T_ECOLI_1608_PE161abcpp
   H2O [cytosol] + ATP [cytosol] + Phosphatidylethanolamine (dihexadec-9enoyl, n-C16:1) [cytosol] -> ADP [cytosol] + Phosphate [cytosol] + H+ [cytosol] + pe161 [periplasm]

395. ijo1366_T_ECOLI_1702_DHAtex
   dha [extracellular space] <-> dha [periplasm]

396. ijo1366_T_ECOLI_1703_DHAtpp
   dha [periplasm] <-> dha [cytosol]

397. ijo1366_T_ECOLI_1913_IDONtex
   idon-L [extracellular space] <-> idon-L [periplasm]

398. ijo1366_T_ECOLI_1843_IDONt2rpp
   H+ [periplasm] + idon-L [periplasm] <-> H+ [cytosol] + idon-L [cytosol]

399. ijo1366_T_ECOLI_1704_DIMPtex
   dimp [extracellular space] <-> dimp [periplasm]

400. ijo1366_T_ECOLI_1950_METDtex
   met-D [extracellular space] <-> met-D [periplasm]

401. ijo1366_T_ECOLI_1587_METDabcpp
   H2O [cytosol] + ATP [cytosol] + met-D [periplasm] -> ADP [cytosol] + Phosphate [cytosol] + H+ [cytosol] + met-D [cytosol]

402. ijo1366_ECOLI_2060_ULA4Ntppi_nottransport
   Undecaprenyl phosphate-4-amino-4-deoxy-L-arabinose [cytosol] -> uLa4n [periplasm]

403. ijo1366_T_ECOLI_2044_TMAOtex
   tmao [extracellular space] <-> tmao [periplasm]

404. ijo1366_T_ECOLI_1977_NH4tpp
   nh4 [periplasm] <-> NH3 [cytosol]

405. ijo1366_T_ECOLI_1511_ASCBtex
   ascb-L [extracellular space] <-> ascb-L [periplasm]

406. ijo1366_T_ECOLI_1512_ASCBptspp
   ascb-L [periplasm] + Phosphoenolpyruvate [cytosol] -> Pyruvate [cytosol] + L-ascorbate-6-phosphate [cytosol]

407. ijo1366_T_ECOLI_1415_2AGPG161tipp
   2agpg161 [periplasm] -> 2-Acyl-sn-glycero-3-phosphoglycerol (n-C16:1) [cytosol]

408. ijo1366_T_ECOLI_2029_SO4tex
   so4 [extracellular space] <-> so4 [periplasm]

409. ijo1366_T_ECOLI_1631_SULabcpp
   H2O [cytosol] + ATP [cytosol] + so4 [periplasm] -> ADP [cytosol] + Phosphate [cytosol] + Sulfate [cytosol] + H+ [cytosol]

410. Sulfate transport in via proton symport (periplasm to cytoplasm)
   so4 [periplasm] + H+ [periplasm] -> Sulfate [cytosol] + H+ [cytosol]

411. ijo1366_T_ECOLI_2056_UDPACGALtex
   udpacgal [extracellular space] <-> udpacgal [periplasm]

412. ijo1366_T_ECOLI_1994_OCDCEAtexi
   ocdcea [extracellular space] -> ocdcea [periplasm]

413. ijo1366_ECOLI_1535_FACOAL181t2pp_nottransport
   ATP [cytosol] + CoA [cytosol] + H+ [periplasm] + ocdcea [periplasm] -> PPi [cytosol] + AMP [cytosol] + H+ [cytosol] + Octadecenoyl-CoA (n-C18:1CoA) [cytosol]

414. ijo1366_T_ECOLI_1794_GDPtex
   gdp [extracellular space] <-> gdp [periplasm]

415. ijo1366_ECOLI_1540_COLIPAabcpp_nottransport
   H2O [cytosol] + ATP [cytosol] + Core oligosaccharide lipid A [cytosol] -> ADP [cytosol] + Phosphate [cytosol] + H+ [cytosol] + colipa [periplasm]

416. ECOLI_1666_COLIPAtex_nottransport
   colipa [periplasm] -> colipa [extracellular space]

417. Core oligosaccharide lipid A transport via ABC system (periplasm to extracellular)
   H2O [cytosol] + ATP [cytosol] + colipa [periplasm] -> ADP [cytosol] + Phosphate [cytosol] + H+ [cytosol] + colipa [extracellular space]

418. ijo1366_T_ECOLI_1933_LYStex
   lys-L [extracellular space] <-> lys-L [periplasm]

419. ijo1366_T_ECOLI_1856_LYSt2pp
   lys-L [periplasm] + H+ [periplasm] -> L-Lysine [cytosol] + H+ [cytosol]

420. ijo1366_T_ECOLI_1855_LYSt3pp
   L-Lysine [cytosol] + H+ [periplasm] -> lys-L [periplasm] + H+ [cytosol]

421. ijo1366_T_ECOLI_1394_CADVtpp
   lys-L [periplasm] + H+ [periplasm] + 15dap [cytosol] -> L-Lysine [cytosol] + H+ [cytosol] + 15dap [periplasm]

422. ijo1366_T_ECOLI_1395_DAPtex
   15dap [extracellular space] <-> 15dap [periplasm]

423. ijo1366_T_ECOLI_1581_LYSabcpp
   H2O [cytosol] + ATP [cytosol] + lys-L [periplasm] -> ADP [cytosol] + Phosphate [cytosol] + L-Lysine [cytosol] + H+ [cytosol]

424. ijo1366_T_ECOLI_1397_23CCMPtex
   23ccmp [extracellular space] <-> 23ccmp [periplasm]

425. ijo1366_T_ECOLI_1708_DMSOtex
   dmso [extracellular space] <-> DMSO [periplasm]

426. ijo1366_T_ECOLI_1513_ASNtex
   asn-L [extracellular space] <-> asn-L [periplasm]

427. ijo1366_T_ECOLI_1514_ASNabcpp
   H2O [cytosol] + ATP [cytosol] + asn-L [periplasm] -> ADP [cytosol] + Phosphate [cytosol] + H+ [cytosol] + L-Asparagine [cytosol]

428. ijo1366_T_ECOLI_1515_ASNt2rpp
   H+ [periplasm] + asn-L [periplasm] <-> H+ [cytosol] + L-Asparagine [cytosol]

429. ijo1366_T_ECOLI_1833_GTPtex
   gtp [extracellular space] <-> gtp [periplasm]

430. ijo1366_T_ECOLI_1710_DOPAtex
   dopa [extracellular space] <-> dopa [periplasm]

431. ijo1366_T_ECOLI_1796_GLCtex
   glc-D [extracellular space] <-> glc-D [periplasm]

432. ijo1366_T_ECOLI_1797_GLCt2pp
   glc-D [periplasm] + H+ [periplasm] -> D-Glucose [cytosol] + H+ [cytosol]

433. ijo1366_T_ECOLI_1799_GLCptspp
   glc-D [periplasm] + Phosphoenolpyruvate [cytosol] -> Pyruvate [cytosol] + D-glucose-6-phosphate [cytosol]

434. ijo1366_T_ECOLI_1565_GLCabcpp
   H2O [cytosol] + ATP [cytosol] + glc-D [periplasm] -> ADP [cytosol] + Phosphate [cytosol] + D-Glucose [cytosol] + H+ [cytosol]

435. ijo1366_T_ECOLI_1396_23CAMPtex
   23camp [extracellular space] <-> 23camp [periplasm]

436. ijo1366_T_ECOLI_1822_GLYC2Ptex
   glyc2p [extracellular space] <-> glyc2p [periplasm]

437. Sn-Glycerol 2-phosphate transport via ABC system (periplasm)
   H2O [cytosol] + ATP [cytosol] + glyc2p [periplasm] -> ADP [cytosol] + Phosphate [cytosol] + H+ [cytosol] + Glycerol 2-phosphate; C02979 [cytosol]

438. ijo1366_T_ECOLI_1434_3GMPtex
   3gmp [extracellular space] <-> 3gmp [periplasm]

439. ijo1366_T_ECOLI_1664_COBALT2tex
   cobalt2 [extracellular space] <-> cobalt2 [periplasm]

440. ijo1366_T_ECOLI_1665_COBALT2tpp
   cobalt2 [periplasm] -> Co2+ [cytosol]

441. ijo1366_T_ECOLI_1539_COBALT2abcpp
   H2O [cytosol] + ATP [cytosol] + Co2+ [cytosol] -> ADP [cytosol] + Phosphate [cytosol] + H+ [cytosol] + cobalt2 [periplasm]

442. ijo1366_T_ECOLI_1663_COBALT2t3pp
   H+ [periplasm] + Co2+ [cytosol] -> H+ [cytosol] + cobalt2 [periplasm]

443. ijo1366_T_ECOLI_1381_12DGR120tipp
   12dgr120 [periplasm] -> 1,2-Diacyl-sn-glycerol (didodecanoyl, n-C12:0) [cytosol]

444. ijo1366_T_ECOLI_1807_GLNtex
   gln-L [extracellular space] <-> gln-L [periplasm]

445. ijo1366_T_ECOLI_1566_GLNabcpp
   H2O [cytosol] + ATP [cytosol] + gln-L [periplasm] -> ADP [cytosol] + Phosphate [cytosol] + L-Glutamine [cytosol] + H+ [cytosol]

446. ijo1366_T_ECOLI_1402_26DAHtex
   26dap-M [extracellular space] <-> 26dap-M [periplasm]

447. ijo1366_T_ECOLI_1403_DAPabcpp
   H2O [cytosol] + ATP [cytosol] + 26dap-M [periplasm] -> ADP [cytosol] + Phosphate [cytosol] + H+ [cytosol] + 26dap-M [cytosol]

448. ijo1366_T_ECOLI_1619_PGP140abcpp
   H2O [cytosol] + ATP [cytosol] + Phosphatidylglycerophosphate (ditetradecanoyl, n-C14:0) [cytosol] -> ADP [cytosol] + Phosphate [cytosol] + H+ [cytosol] + pgp140 [periplasm]

449. ijo1366_ECOLI_2062_ECAtpp_nottransport
   Undecaprenyl-diphospho N-acetylglucosamine-N-acetylmannosaminuronate-N-acetamido-4,6-dideoxy-D-galactose [cytosol] -> unagamuf [periplasm]

450. ijo1366_T_ECOLI_2000_PEAMNtex
   peamn [extracellular space] <-> peamn [periplasm]

451. ijo1366_T_ECOLI_2019_R5Ptex
   r5p [extracellular space] <-> r5p [periplasm]

452. ijo1366_T_ECOLI_1921_Ktex
   k [extracellular space] <-> k [periplasm]

453. ijo1366_T_ECOLI_1849_Kt2pp
   H+ [periplasm] + k [periplasm] -> H+ [cytosol] + K+ [cytosol]

454. ijo1366_T_ECOLI_1576_Kabcpp
   H2O [cytosol] + ATP [cytosol] + k [periplasm] -> ADP [cytosol] + Phosphate [cytosol] + H+ [cytosol] + K+ [cytosol]

455. ijo1366_T_ECOLI_2061_UMPtex
   ump [extracellular space] <-> ump [periplasm]

456. ijo1366_T_ECOLI_1915_IMPtex
   imp [extracellular space] <-> imp [periplasm]

457. ijo1366_T_ECOLI_1962_MOBDtex
   mobd [extracellular space] <-> mobd [periplasm]

458. ijo1366_T_ECOLI_1592_MOBDabcpp
   H2O [cytosol] + ATP [cytosol] + mobd [periplasm] -> ADP [cytosol] + Phosphate [cytosol] + H+ [cytosol] + Molybdate [cytosol]

459. ijo1366_T_ECOLI_1412_2AGPG140tipp
   2agpg140 [periplasm] -> 2-Acyl-sn-glycero-3-phosphoglycerol (n-C14:0) [cytosol]

460. ijo1366_T_ECOLI_1951_METtex
   met-L [extracellular space] <-> met-L [periplasm]

461. ijo1366_T_ECOLI_1588_METabcpp
   H2O [cytosol] + ATP [cytosol] + met-L [periplasm] -> ADP [cytosol] + Phosphate [cytosol] + L-Methionine [cytosol] + H+ [cytosol]

462. ijo1366_T_ECOLI_2063_URAtex
   ura [extracellular space] <-> ura [periplasm]

463. ijo1366_T_ECOLI_1888_URAt2rpp
   H+ [periplasm] + ura [periplasm] <-> H+ [cytosol] + ura [cytosol]

464. ijo1366_T_ECOLI_1887_URAt2pp
   H+ [periplasm] + ura [periplasm] -> H+ [cytosol] + ura [cytosol]

465. ijo1366_T_ECOLI_1917_INSTtex
   inost [extracellular space] <-> inost [periplasm]

466. T_ECOLI_1659_CLtex
   Chloride [extracellular space] <-> C00115 [periplasm]

467. T_ECOLI_1358_CLt3_2pp
   H+ [cytosol] + 2 C00115 [periplasm] -> H+ [periplasm] + 2 C00115 [cytosol]

468. ijo1366_T_ECOLI_1432_3AMPtex
   3amp [extracellular space] <-> 3amp [periplasm]

469. ijo1366_T_ECOLI_1902_H2O2tex
   h2o2 [extracellular space] <-> h2o2 [periplasm]

470. ijo1366_T_ECOLI_1388_12PPDRtex
   12ppd-R [extracellular space] <-> 12ppd-R [periplasm]

471. ijo1366_T_ECOLI_1389_12PPDRtpp
   12ppd-R [periplasm] <-> 12ppd-R [cytosol]

472. ijo1366_T_ECOLI_1613_PG141abcpp
   H2O [cytosol] + ATP [cytosol] + Phosphatidylglycerol (ditetradec-7-enoyl, n-C14:1) [cytosol] -> ADP [cytosol] + Phosphate [cytosol] + H+ [cytosol] + pg141 [periplasm]

473. ijo1366_T_ECOLI_1770_G3PGtex
   g3pg [extracellular space] <-> g3pg [periplasm]

474. ijo1366_T_ECOLI_1561_G3PGabcpp
   H2O [cytosol] + ATP [cytosol] + g3pg [periplasm] -> ADP [cytosol] + Phosphate [cytosol] + H+ [cytosol] + Glycerophosphoglycerol [cytosol]

475. T_ECOLI_1049_DM_HMFURN
   4-hydroxy-5-methyl-3(2H)-furanone [cytosol] -> 4-hydroxy-5-methyl-3(2H)-furanone [extracellular space]

476. ijo1366_T_ECOLI_1602_PA180abcpp
   H2O [cytosol] + ATP [cytosol] + 1,2-dioctadecanoyl-sn-glycerol 3-phosphate [cytosol] -> ADP [cytosol] + Phosphate [cytosol] + H+ [cytosol] + pa180 [periplasm]

477. ijo1366_T_ECOLI_1974_NACtex
   nac [extracellular space] <-> nac [periplasm]

478. ijo1366_T_ECOLI_1975_NACtpp
   nac [periplasm] -> Niacin [cytosol]

479. ijo1366_T_ECOLI_2030_SPMDtex
   spmd [extracellular space] <-> spmd [periplasm]

480. ijo1366_T_ECOLI_1632_SPMDabcpp
   H2O [cytosol] + ATP [cytosol] + spmd [periplasm] -> ADP [cytosol] + Phosphate [cytosol] + H+ [cytosol] + Spermidine [cytosol]

481. Spermidine transport out via proton antiport (periplasm)
   H+ [periplasm] + Spermidine [cytosol] -> H+ [cytosol] + spmd [periplasm]

482. ijo1366_T_ECOLI_2051_TYMtex
   tym [extracellular space] <-> tym [periplasm]

483. ijo1366_T_ECOLI_1667_CPGNUtpp
   H+ [periplasm] + cpgn-un [cytosol] -> H+ [cytosol] + cpgn-un [periplasm]

484. ijo1366_T_ECOLI_1668_CPGNUtex
   H+ [periplasm] + cpgn-un [periplasm] -> H+ [cytosol] + cpgn-un [extracellular space]

485. ijo1366_T_ECOLI_1696_DCYTtex
   dcyt [extracellular space] <-> dcyt [periplasm]

486. ijo1366_T_ECOLI_1697_DCYTt2pp
   H+ [periplasm] + dcyt [periplasm] -> H+ [cytosol] + Deoxycytidine [cytosol]

487. ijo1366_T_ECOLI_1383_12DGR141tipp
   12dgr141 [periplasm] -> 1,2-Diacyl-sn-glycerol (ditetradec-7-enoyl, n-C14:1) [cytosol]

488. ijo1366_T_ECOLI_2011_PPPNtex
   pppn [extracellular space] <-> Phenylpropanoate [periplasm]

489. ijo1366_T_ECOLI_1870_PPPNt2rpp
   H+ [periplasm] + Phenylpropanoate [periplasm] <-> H+ [cytosol] + Phenylpropanoate [cytosol]

490. ijo1366_T_ECOLI_1791_GAMAN6Ptex
   gam6p [extracellular space] <-> gam6p [periplasm]

491. ijo1366_T_ECOLI_1792_GAM6Pt6_2pp
   2 Phosphate [cytosol] + gam6p [periplasm] -> 2 Phosphate [periplasm] + gam6p [cytosol]

492. ijo1366_T_ECOLI_1646_CA2t3pp
   Ca2+ [cytosol] + H+ [periplasm] -> ca2 [periplasm] + H+ [cytosol]

493. ijo1366_T_ECOLI_1738_FE3DHBZStonex
   H+ [periplasm] + fe3dhbzs [extracellular space] -> H+ [cytosol] + fe3dhbzs [periplasm]

494. ijo1366_T_ECOLI_1554_FE3DHBZSabcpp
   H2O [cytosol] + ATP [cytosol] + fe3dhbzs [periplasm] -> ADP [cytosol] + Phosphate [cytosol] + H+ [cytosol] + fe3dhbzs [cytosol]

495. ijo1366_T_ECOLI_1956_MINOHPtexi
   minohp [extracellular space] -> minohp [periplasm]

496. ijo1366_T_ECOLI_2049_TTDCEAtexi
   ttdcea [extracellular space] -> ttdcea [periplasm]

497. ijo1366_ECOLI_1538_FACOAL141t2pp_nottransport
   ATP [cytosol] + CoA [cytosol] + H+ [periplasm] + ttdcea [periplasm] -> PPi [cytosol] + AMP [cytosol] + H+ [cytosol] + Tetradecenoyl-CoA (n-C14:1CoA) [cytosol]

498. ijo1366_T_ECOLI_2024_SERtex
   ser-L [extracellular space] <-> ser-L [periplasm]

499. ijo1366_T_ECOLI_1795_GLCtexi
   glc-D [extracellular space] -> glc-D [periplasm]

500. ijo1366_T_ECOLI_2048_TTDCAtexi
   ttdca [extracellular space] -> ttdca [periplasm]

501. ijo1366_ECOLI_1537_FACOAL140t2pp_nottransport
   ATP [cytosol] + CoA [cytosol] + H+ [periplasm] + ttdca [periplasm] -> PPi [cytosol] + AMP [cytosol] + H+ [cytosol] + tdcoa [cytosol]

502. ijo1366_T_ECOLI_1695_DCMPtex
   dcmp [extracellular space] <-> dcmp [periplasm]

503. ijo1366_T_ECOLI_1624_PGP181abcpp
   H2O [cytosol] + ATP [cytosol] + Phosphatidylglycerophosphate (dioctadec-11-enoyl, n-C18:1) [cytosol] -> ADP [cytosol] + Phosphate [cytosol] + H+ [cytosol] + pgp181 [periplasm]

504. ijo1366_T_ECOLI_1949_MELIBtex
   melib [extracellular space] <-> melib [periplasm]

505. ijo1366_T_ECOLI_1859_MELIBt2pp
   H+ [periplasm] + melib [periplasm] -> H+ [cytosol] + melib [cytosol]

506. ijo1366_T_ECOLI_1858_MELIBt3ipp
   H+ [periplasm] + melib [cytosol] -> H+ [cytosol] + melib [periplasm]

507. ijo1366_T_ECOLI_1607_PE160abcpp
   H2O [cytosol] + ATP [cytosol] + Phosphatidylethanolamine (dihexadecanoyl, n-C16:0) [cytosol] -> ADP [cytosol] + Phosphate [cytosol] + H+ [cytosol] + pe160 [periplasm]

508. ijo1366_T_ECOLI_1905_HDCAtexi
   hdca [extracellular space] -> hdca [periplasm]

509. ijo1366_ECOLI_1531_FACOAL160t2pp_nottransport
   ATP [cytosol] + CoA [cytosol] + H+ [periplasm] + hdca [periplasm] -> PPi [cytosol] + AMP [cytosol] + H+ [cytosol] + Palmitoyl-CoA [cytosol]

510. ijo1366_T_ECOLI_1920_ISETACtex
   isetac [extracellular space] <-> isetac [periplasm]

511. ijo1366_T_ECOLI_1575_ISETACabcpp
   H2O [cytosol] + ATP [cytosol] + isetac [periplasm] -> ADP [cytosol] + Phosphate [cytosol] + H+ [cytosol] + isetac [cytosol]

512. ijo1366_T_ECOLI_1942_MALTTTRtexi
   maltttr [extracellular space] -> maltttr [periplasm]

513. ijo1366_T_ECOLI_1586_MALTTTRabcpp
   H2O [cytosol] + ATP [cytosol] + maltttr [periplasm] -> ADP [cytosol] + Phosphate [cytosol] + H+ [cytosol] + maltttr [cytosol]

514. T_ECOLI_1746_FEOXAMUtpp
   H+ [periplasm] + feoxam-un [cytosol] -> H+ [cytosol] + feoxam-un [periplasm]

515. T_ECOLI_1747_FEOXAMUtex
   H+ [periplasm] + feoxam-un [periplasm] -> H+ [cytosol] + feoxam-un [extracellular space]

516. Ferroxamine (minus Fe3) secretion (to extracellular)
   H+ [periplasm] + feoxam-un [periplasm] -> H+ [cytosol] + feoxam-un [extracellular space]

517. ijo1366_T_ECOLI_1995_OCTAtex
   octanoate [extracellular space] <-> octa [periplasm]

518. ijo1366_ECOLI_1536_FACOAL80t2pp_nottransport
   ATP [cytosol] + CoA [cytosol] + H+ [periplasm] + octa [periplasm] -> PPi [cytosol] + AMP [cytosol] + H+ [cytosol] + occoa [cytosol]

519. ijo1366_T_ECOLI_1494_AMPtex
   amp [extracellular space] <-> amp [periplasm]

520. ijo1366_T_ECOLI_1717_DURItex
   duri [extracellular space] <-> duri [periplasm]

521. ijo1366_T_ECOLI_1718_DURIt2pp
   H+ [periplasm] + duri [periplasm] -> H+ [cytosol] + Deoxyuridine [cytosol]

522. ijo1366_T_ECOLI_2020_RIBtex
   rib-D [extracellular space] <-> rib-D [periplasm]

523. ijo1366_T_ECOLI_1630_RIBabcpp
   H2O [cytosol] + ATP [cytosol] + rib-D [periplasm] -> ADP [cytosol] + Phosphate [cytosol] + H+ [cytosol] + rib-D [cytosol]

524. ijo1366_T_ECOLI_1370_THD2pp
   NADH [cytosol] + NADP [cytosol] + 2 H+ [periplasm] -> NAD [cytosol] + NADPH [cytosol] + 2 H+ [cytosol]

525. ijo1366_T_ECOLI_1480_BALAtex
   ala-B [extracellular space] <-> ala-B [periplasm]

526. ijo1366_T_ECOLI_1481_BALAt2pp
   H+ [periplasm] + ala-B [periplasm] -> H+ [cytosol] + ala-B [cytosol]

527. ijo1366_T_ECOLI_2058_UDPGALtex
   udpgal [extracellular space] <-> udpgal [periplasm]

528. ijo1366_T_ECOLI_1444_5DGLCNtex
   5dglcn [extracellular space] <-> 5dglcn [periplasm]

529. ijo1366_T_ECOLI_1445_5DGLCNt2rpp
   H+ [periplasm] + 5dglcn [periplasm] <-> H+ [cytosol] + 5dglcn [cytosol]

530. ijo1366_T_ECOLI_1952_METSOX2tex
   metsox-R-L [extracellular space] <-> metsox-R-L [periplasm]

Subsystem: Transport